One subsystem of AGORA2 Escherichia coli P0302308 13, a genome-scale metabolic model of Escherichia coli P0302308 13, version 2.01: 12 reactions and 7 genes.

1. Cytosine Deaminase, EC 3.5.4.1
   cytosine + Water + proton → Ammonium + uracil  (cytosol)
   Genes: ECP030230813_RS04175

2. Pyrimidine-Nucleoside Phosphorylase (Uracil), EC 2.4.2.2, 2.4.2.3
   hydrogenphosphate + Uridine ⇌ alpha-D-Ribose 1-phosphate + uracil  (cytosol)
   Genes: ECP030230813_RS22850

3. DUTP Diphosphatase, EC 3.6.1.-, 3.6.1.23, 3.6.1.9
   dUTP + Water → dUMP + proton + Diphosphate  (cytosol)
   Genes: ECP030230813_RS21885

4. 5-Nucleotidase (dUMP), EC 3.1.3.5, 3.1.3.89
   dUMP + Water → Deoxyuridine + hydrogenphosphate  (cytosol)
   Genes: ECP030230813_RS04935 or ECP030230813_RS16780

5. 5-Methylcytosine aminohydrolase, EC 3.5.4.1
   5-Methylcytosine + Water + proton → Ammonium + Thymine  (cytosol)
   Genes: ECP030230813_RS04175

6. Thymidine Phosphorylase, EC 2.4.2.2, 2.4.2.4
   hydrogenphosphate + Thymidine ⇌ 2-Deoxy-D-ribose 1-phosphate + Thymine  (cytosol)
   Genes: ECP030230813_RS26150

7. 5-Nucleotidase (UMP), EC 3.1.3.5
   Water + UMP → hydrogenphosphate + Uridine  (cytosol)
   Genes: ECP030230813_RS04935

8. 5-Nucleotidase (dCMP), EC 3.1.3.5, 3.1.3.89
   dCMP + Water → Deoxycytidine + hydrogenphosphate  (cytosol)
   Genes: ECP030230813_RS04935

9. Deoxycytidine Deaminase, EC 3.5.4.5
   Deoxycytidine + Water + proton → Deoxyuridine + Ammonium  (cytosol)
   Genes: ECP030230813_RS13640

10. 5-Nucleotidase (CMP), EC 3.1.3.5, 3.1.3.91
   CMP + Water → Cytidine + hydrogenphosphate  (cytosol)
   Genes: ECP030230813_RS04935

11. Cytidine Deaminase, EC 3.5.4.5
   Cytidine + Water + proton → Ammonium + Uridine  (cytosol)
   Genes: ECP030230813_RS13640

12. 5-Nucleotidase (dTMP), EC 3.1.3.35, 3.1.3.5, 3.1.3.89
   dTMP + Water → hydrogenphosphate + Thymidine  (cytosol)
   Genes: ECP030230813_RS04935

Genes: ECP030230813_RS04175, ECP030230813_RS13640, ECP030230813_RS21885, ECP030230813_RS04935, ECP030230813_RS16780, ECP030230813_RS22850, ECP030230813_RS26150

Subsystem: Pyrimidine catabolism